KBase model GCF_001402875.1: Glycine, serine and threonine metabolism
Organism: Blastochloris viridis
19 reactions and 20 genes.
The model file names no subsystems; reactions are grouped by the subsystem or pathway that their identifiers have in BiGG, VMH, KEGG or MetaCyc, so a group may be only a fragment of its pathway.

1. ATP:L-aspartate 4-phosphotransferase, EC 2.7.2.4
   ATP + L-Aspartate <=> ADP + 4-Phospho-L-aspartate  (cytosol)
   Genes: BVIR_RS01475

2. L-Aspartate-4-semialdehyde:NADP+ oxidoreductase (phosphorylating), EC 1.2.1.11
   NADPH + H+ + 4-Phospho-L-aspartate => NADP + Phosphate + L-Aspartate4-semialdehyde  (cytosol)
   Genes: BVIR_RS16075

3. L-Homoserine:NAD+ oxidoreductase, EC 1.1.1.3
   NAD + L-Homoserine <=> NADH + H+ + L-Aspartate4-semialdehyde  (cytosol)
   Genes: BVIR_RS08545

4. L-Homoserine:NADP+ oxidoreductase, EC 1.1.1.3
   NADP + L-Homoserine <=> NADPH + H+ + L-Aspartate4-semialdehyde  (cytosol)
   Genes: BVIR_RS08545

5. ATP:(R)-glycerate 3-phosphotransferase, EC 2.7.1.31
   ATP + Glycerate <=> ADP + H+ + 3-Phosphoglycerate  (cytosol)
   Genes: BVIR_RS05195

6. 3-Phospho-D-glycerate:NAD+ 2-oxidoreductase, EC 1.1.1.95
   NAD + 3-Phosphoglycerate <=> NADH + H+ + 3-Phosphonooxypyruvate  (cytosol)
   Genes: BVIR_RS02180 and BVIR_RS14780

7. 3-Phosphoserine:2-oxoglutarate aminotransferase, EC 2.6.1.52
   2-Oxoglutarate + phosphoserine <=> L-Glutamate + 3-Phosphonooxypyruvate  (cytosol)
   Genes: BVIR_RS14785

8. D-Glycerate:NADP+ 2-oxidoreductase, EC 1.1.1.79, 1.1.1.81
   NADP + Glycerate <=> NADPH + H+ + Hydroxypyruvate  (cytosol)
   Genes: BVIR_RS15310

9. D-Glycerate:NAD+ 2-oxidoreductase, EC 1.1.1.26, 1.1.1.29, 1.1.1.81
   NAD + Glycerate <=> NADH + H+ + Hydroxypyruvate  (cytosol)
   Genes: BVIR_RS15310

10. ATP:L-homoserine O-phosphotransferase, EC 2.7.1.39
   ATP + L-Homoserine <=> ADP + H+ + O-Phospho-L-homoserine  (cytosol)
   Genes: BVIR_RS13310

11. O-phospho-L-homoserine phosphate-lyase (adding water;L-threonine-forming), EC 4.2.3.1, 4.2.99.2
   H2O + O-Phospho-L-homoserine => Phosphate + L-Threonine  (cytosol)
   Genes: BVIR_RS14880

12. O-phospho-L-serine phosphohydrolase, EC 3.1.3.3
   H2O + phosphoserine => Phosphate + L-Serine  (cytosol)
   Genes: BVIR_RS14665

13. 5,10-Methylenetetrahydrofolate:glycine hydroxymethyltransferase, EC 2.1.2.1
   H2O + Glycine + 5-10-Methylenetetrahydrofolate <=> L-Serine + Tetrahydrofolate  (cytosol)
   Genes: BVIR_RS10645

14. L-serine hydro-lyase [adding 1-C-(indol-3-yl)glycerol 3-phosphate; L-tryptophan and glyceraldehyde-3-phosphate-forming], EC 4.2.1.20
   L-Serine + Indoleglycerol phosphate => H2O + L-Tryptophan + Glyceraldehyde3-phosphate  (cytosol)
   Genes: BVIR_RS15785 and BVIR_RS15790

15. S-aminomethyldihydrolipoylprotein:(6S)-tetrahydrofolate aminomethyltransferase (ammonia-forming), EC 2.1.2.10
   Tetrahydrofolate + S-Aminomethyldihydrolipoylprotein => NH3 + 5-10-Methylenetetrahydrofolate + Dihydrolipolprotein  (cytosol)
   Genes: BVIR_RS13065 and BVIR_RS13070

16. dihydrolipoylprotein:NAD+ oxidoreductase, EC 1.8.1.4
   NAD + Dihydrolipolprotein <=> NADH + H+ + Lipoylprotein  (cytosol)
   Genes: BVIR_RS13065 or (BVIR_RS13055 and BVIR_RS13060 and BVIR_RS13065)

17. glycine:lipoylprotein oxidoreductase (decarboxylating and acceptor-aminomethylating), EC 1.4.4.2
   Glycine + H+ + Lipoylprotein => CO2 + S-Aminomethyldihydrolipoylprotein  (cytosol)
   Genes: BVIR_RS13055 or BVIR_RS13060

18. Succinyl-CoA:glycine C-succinyl-transferase(decarboxylating), EC 2.3.1.37
   Glycine + H+ + Succinyl-CoA => CoA + CO2 + 5-Aminolevulinate  (cytosol)
   Genes: BVIR_RS02745

19. L-cystathionine cysteine-lyase (deaminating; 2-oxobutanoate-forming), EC 4.4.1.1
   H2O + Cystathionine => NH3 + L-Cysteine + 2-Oxobutyrate  (cytosol)
   Genes: BVIR_RS01790